Threonine and Lysine Metabolism in an organism or community that the file does not name
Subsystem of SRR9220557.asm1 (Gibbons-Lab/2021_microbiome_course_data), a genome-scale metabolic model of an organism or community that the file does not name. It holds 16 reactions and 21 genes.
The model file names no subsystems; reactions are grouped by the subsystem or pathway that their identifiers have in BiGG, VMH, KEGG or MetaCyc, so a group may be only a fragment of its pathway.

1. Aspartate kinase (ASPK), EC 2.7.2.4
   L-Aspartate + ATP ⇌ 4-Phospho-L-aspartate + ADP  (cytosol)
   Genes: k141_14_742 or k141_2_2

2. Aspartate-semialdehyde dehydrogenase (ASAD), EC 1.2.1.11
   L-Aspartate 4-semialdehyde + NADP+ + Phosphate ⇌ 4-Phospho-L-aspartate + H+ + NADPH  (cytosol)
   Genes: k141_14_740

3. L-allo-threonine dehydrogenase (ATHRDHr), EC 1.1.1.381
   L-Allo-threonine + NADP+ ⇌ L-2-Amino-3-oxobutanoate + H+ + NADPH  (cytosol)

4. Homoserine dehydrogenase (NADPH) (HSDy), EC 1.1.1.3
   L-Homoserine + NADP+ ⇌ L-Aspartate 4-semialdehyde + H+ + NADPH  (cytosol)
   Genes: k141_12_101 or k141_14_742

5. Dihydrodipicolinate synthase (DHDPS)
   L-Aspartate 4-semialdehyde + Pyruvate → 2,3-Dihydrodipicolinate + 2 H2O + H+  (cytosol)
   Genes: k141_2_23

6. Dihydrodipicolinate reductase (NADPH) (DHDPRy), EC 1.3.1.26
   2,3-Dihydrodipicolinate + H+ + NADPH → NADP+ + 2,3,4,5-Tetrahydrodipicolinate  (cytosol)
   Genes: k141_2_20

7. Tetrahydrodipicolinate succinylase (THDPS), EC 2.3.1.117
   H2O + Succinyl-CoA + 2,3,4,5-Tetrahydrodipicolinate → CoA + N-Succinyl-2-L-amino-6-oxoheptanedioate  (cytosol)
   Genes: k141_14_399

8. Succinyldiaminopimelate transaminase (SDPTA), EC 2.6.1.17
   2-Oxoglutarate + N-Succinyl-LL-2,6-diaminoheptanedioate ⇌ L-Glutamate + N-Succinyl-2-L-amino-6-oxoheptanedioate  (cytosol)
   Genes: k141_13_182 or k141_13_378 or k141_14_354 or k141_14_497 or k141_14_632 or k141_14_679

9. Homoserine kinase (HSK), EC 2.7.1.39
   ATP + L-Homoserine → ADP + H+ + O-Phospho-L-homoserine  (cytosol)
   Genes: k141_12_100

10. Threonine synthase (THRS), EC 4.2.3.1
   H2O + O-Phospho-L-homoserine → Phosphate + L-Threonine  (cytosol)
   Genes: k141_13_148

11. Threonine aldolase (THRA), EC 4.1.2.48, 4.1.2.5
   L-Threonine → Acetaldehyde + Glycine  (cytosol)
   Genes: k141_13_147 or k141_14_323

12. Phospho-L-threonine phosphatase (periplasmic) (PTHRpp), EC 3.1.3
   H2O + L-Threonine O-3-phosphate → Phosphate + L-Threonine  (periplasm)
   Genes: k141_10_21

13. Succinyl-diaminopimelate desuccinylase (SDPDS), EC 3.5.1.18
   H2O + N-Succinyl-LL-2,6-diaminoheptanedioate → LL-2,6-Diaminoheptanedioate + Succinate  (cytosol)
   Genes: k141_14_638

14. Diaminopimelate epimerase (DAPE), EC 5.1.1.7
   LL-2,6-Diaminoheptanedioate ⇌ Meso-2,6-Diaminoheptanedioate  (cytosol)
   Genes: k141_13_425

15. Diaminopimelate decarboxylase (DAPDC), EC 4.1.1.20
   Meso-2,6-Diaminoheptanedioate + H+ → CO2 + L-Lysine  (cytosol)
   Genes: k141_12_102

16. L-allo-Threonine Aldolase (THRA2)
   L-Allo-threonine → Acetaldehyde + Glycine  (cytosol)
   Genes: k141_13_147

Genes: k141_14_740, k141_14_742, k141_2_2, k141_12_102, k141_13_425, k141_2_20, k141_2_23, k141_12_101, k141_12_100, k141_10_21, k141_14_638, k141_13_182, k141_13_378, k141_14_354, k141_14_497, k141_14_632, k141_14_679, k141_14_399, k141_13_147, k141_14_323, k141_13_148